One subsystem of Path2Models BMID000000140728, a genome-scale metabolic model of Shewanella sp. (strain W3-18-1): 1 reaction and 1 gene.
The model assigns no subsystems; reactions are grouped by the KEGG pathway of their KEGG reaction, so a group may be only a fragment of its pathway. Arrows are two-way because the pipeline did not curate directions.

reaction | equation | compartment | EC | gene rule | PMID
S-Adenosyl-L-methionine:thiopurine S-methyltransferase | H(+) + 6-methylthiopurine + S-adenosyl-L-homocysteine <-> purine-6-thiol + S-adenosyl-L-methionine | intracellular | 2.1.1.67 | MetaCyc_GCOY_661_MONOMER | -

Subsystem: Drug metabolism - other enzymes